R_gnavus (DriesClose/Validation-PaRMMoSaHN): NAD salvage pathway II (PNC IV cycle)
Organism: an organism or community that the file does not name
6 reactions and 3 genes.

- H2O + NAD → 2 H+ + AMP + Nicotinamide ribonucleotide in the cytosol. NAD+ phosphohydrolase (EC 3.6.1.23, 3.6.1.9, 3.6.1.19), encoded by BPNJPA_14830. KEGG R00103; MetaNetX MNXR101861.
- ATP + Nicotinamide ribonucleotide ⇌ PPi + NAD in the cytosol. ATP:nicotinamide-nucleotide adenylyltransferase (EC 2.7.7.18), encoded by BPNJPA_07995. KEGG R00137; MetaNetX MNXR95841.
- NH3 + ATP + Deamido-NAD → PPi + 2 H+ + NAD + AMP in the cytosol. deamido-NAD+:ammonia ligase (AMP-forming) (EC 6.3.5.1), encoded by BPNJPA_10820. KEGG R00189; MetaNetX MNXR101897.
- H2O + ATP + L-Glutamine + Deamido-NAD → PPi + 2 H+ + NAD + L-Glutamate + AMP in the cytosol. Deamido-NAD+:L-glutamine amido-ligase (AMP-forming) (EC 6.3.5.1), encoded by BPNJPA_10820. KEGG R00257; MetaNetX MNXR97678.
- H2O + Deamido-NAD → 2 H+ + AMP + Nicotinate ribonucleotide in the cytosol. Deamino-NAD+ nucleotidohydrolase (EC 3.6.1.23, 3.6.1.9, 3.6.1.19), encoded by BPNJPA_14830. KEGG R03004; MetaNetX MNXR97624.
- ATP + Nicotinate ribonucleotide ⇌ PPi + Deamido-NAD in the cytosol. ATP:nicotinamide-nucleotide adenylyltransferase (EC 2.7.7.18), encoded by BPNJPA_07995. KEGG R03005; MetaNetX MNXR101978.

Genes: BPNJPA_14830, BPNJPA_07995, BPNJPA_10820